GCA_002222615.2 (dienerlab/2026_strain_course): reductive glycine pathway of autotrophic CO2 fixation
Organism: an organism or community that the file does not name
10 reactions and 6 genes.

1. Acetate:CoA ligase (AMP-forming), EC 6.2.1.1
   ATP + CoA + Acetate -> H+ + AMP + PPi + Acetyl-CoA  (cytosol)
   Genes: CP022412_2_1114

2. pyruvate ferredoxin oxidoreductase, EC 1.2.7.1
   CO2 + H+ + Acetyl-CoA + 2 Reducedferredoxin <-> Pyruvate + CoA + 2 Oxidizedferredoxin  (cytosol)

3. ATP:acetate phosphotransferase, EC 2.7.2.1
   ATP + Acetate <-> ADP + Acetylphosphate  (cytosol)
   Genes: CP022412_2_1054 or CP022412_2_2479

4. ATP:acetate adenylyltransferase, EC 6.2.1.1
   ATP + Acetate -> PPi + Acetyl adenylate  (cytosol)
   Genes: CP022412_2_1114

5. acetyl adenylate:CoA acetyltransferase, EC 6.2.1.1
   CoA + Acetyl adenylate -> H+ + AMP + Acetyl-CoA  (cytosol)
   Genes: CP022412_2_1114

6. Formate:tetrahydrofolate ligase (ADP-forming), EC 6.3.4.3
   ATP + Formate + Tetrahydrofolate -> ADP + Phosphate + 10-Formyltetrahydrofolate  (cytosol)
   Genes: CP022412_2_2500

7. 5,10-Methenyltetrahydrofolate 5-hydrolase(decyclizing), EC 3.5.4.9
   H2O + 5-10-Methenyltetrahydrofolate <-> H+ + 10-Formyltetrahydrofolate  (cytosol)
   Genes: CP022412_2_3201

8. glycine synthase, EC 1.4.4.2
   NAD + Glycine + Tetrahydrofolate -> CO2 + NADH + NH3 + 5-10-Methylenetetrahydrofolate  (cytosol)
   Genes: CP022412_2_2300

9. 5,10-methylenetetrahydrofolate:NADP+ oxidoreductase, EC 1.5.1.5
   NADP + 5-10-Methylenetetrahydrofolate <-> NADPH + 5-10-Methenyltetrahydrofolate  (cytosol)
   Genes: CP022412_2_3201

10. ATP:propanoate phosphotransferase, EC 2.7.2.15, 2.7.2.1
   ATP + Propionate <-> ADP + Propionyl phosphate  (cytosol)
   Genes: CP022412_2_1054 or CP022412_2_2479

Genes: CP022412_2_1114, CP022412_2_1054, CP022412_2_2479, CP022412_2_2500, CP022412_2_3201, CP022412_2_2300